One subsystem of P3_C3 (Mvgnu/glyclact), a genome-scale metabolic model of an organism or community that the file does not name: 22 reactions and 14 genes.
The model file names no subsystems; reactions are grouped by the subsystem or pathway that their identifiers have in BiGG, VMH, KEGG or MetaCyc, so a group may be only a fragment of its pathway.

reaction | equation | compartment | EC | gene rule | PMID
Acetylglutamate kinase | N-Acetyl-L-glutamate + ATP => N-Acetyl-L-glutamyl 5-phosphate + ADP | cytosol | 2.7.2.8 | POJMIMBI_00821 | -
N-acetyl-g-glutamyl-phosphate reductase | N-Acetyl-L-glutamate 5-semialdehyde + NADP+ + Phosphate <=> N-Acetyl-L-glutamyl 5-phosphate + H+ + NADPH | cytosol | 1.2.1.38 | POJMIMBI_00824 | -
Acetylornithine deacetylase | N2-Acetyl-L-ornithine + H2O => Acetate + Ornithine | cytosol | 3.5.1.14, 3.5.1.16 | POJMIMBI_01504 | -
Ornithine carbamoyltransferase | Carbamoyl phosphate + Ornithine <=> L-Citrulline + H+ + Phosphate | cytosol | 2.1.3.3 | POJMIMBI_00630 | -
Argininosuccinate synthase | L-Aspartate + ATP + L-Citrulline => AMP + N(omega)-(L-Arginino)succinate + H+ + Diphosphate | cytosol | 6.3.4.5 | POJMIMBI_00431 | -
Argininosuccinate lyase | N(omega)-(L-Arginino)succinate <=> L-Arginine + Fumarate | cytosol | 4.3.2.1 | POJMIMBI_00430 | -
Arginine decarboxylase | L-Arginine + H+ => Agmatine + CO2 | cytosol | 4.1.1.19 | - | -
Acetylornithine transaminase | N2-Acetyl-L-ornithine + 2-Oxoglutarate <=> N-Acetyl-L-glutamate 5-semialdehyde + L-Glutamate | cytosol | 2.6.1.11 | POJMIMBI_00822 | -
Glutamate 5-kinase | ATP + L-Glutamate => ADP + L-Glutamate 5-phosphate | cytosol | 2.7.2.11 | POJMIMBI_00974 | -
Glutamate-5-semialdehyde dehydrogenase | L-Glutamate 5-phosphate + H+ + NADPH => L-Glutamate 5-semialdehyde + NADP+ + Phosphate | cytosol | 1.2.1.41 | POJMIMBI_00975 | -
L-glutamate 5-semialdehyde dehydratase (spontaneous) | L-Glutamate 5-semialdehyde => 1-Pyrroline-5-carboxylate + H2O + H+ | cytosol | - | none (spontaneous) | -
Pyrroline-5-carboxylate reductase | 1-Pyrroline-5-carboxylate + 2 H+ + NADPH => NADP+ + L-Proline | cytosol | 1.5.1.2 | POJMIMBI_01719 | -
Adenosylmethionine decarboxylase | S-Adenosyl-L-methionine + H+ => S-Adenosylmethioninamine + CO2 | cytosol | 4.1.1.50 | - | -
Spermidine synthase | S-Adenosylmethioninamine + Putrescine => 5-Methylthioadenosine + H+ + Spermidine | cytosol | 2.5.1.16 | - | -
Methylthioadenosine nucleosidase | 5-Methylthioadenosine + H2O => 5-Methylthio-D-ribose + Adenine | cytosol | 3.2.2.16, 3.2.2.9 | POJMIMBI_01723 | -
5-methylthioribose kinase | 5-Methylthio-D-ribose + ATP => 5-Methylthio-5-deoxy-D-ribose 1-phosphate + ADP + H+ | cytosol | 2.7.1.100 | - | -
5-methylthioribose-1-phosphate isomerase | 5-Methylthio-5-deoxy-D-ribose 1-phosphate <=> 5-Methylthio-5-deoxy-D-ribulose 1-phosphate | cytosol | 5.3.1.23 | - | -
5-Methylthio-5-deoxy-D-ribulose 1-phosphate dehydratase | 5-Methylthio-5-deoxy-D-ribulose 1-phosphate => 2,3-diketo-5-methylthio-1-phosphopentane + H2O | cytosol | 4.2.1.109 | - | -
Carbamoyl-phosphate synthase (glutamine-hydrolysing) | 2 ATP + L-Glutamine + H2O + Bicarbonate => 2 ADP + Carbamoyl phosphate + L-Glutamate + 2 H+ + Phosphate | cytosol | 6.3.5.5 | POJMIMBI_00983 and POJMIMBI_02332 | -
Trans-4-Hydroxy-L-proline:NAD+ 5-oxidoreductase Arginine and proline metabolism EC:1.5.1.2 | Trans 4 Hydroxy L proline + NAD+ <=> L 1 Pyrroline 3 hydroxy 5 carboxylate + 2 H+ + NADH | cytosol | 1.5.1.12, 1.5.1.2 | - | -
L-1-pyrroline-3-hydroxy-5-carboxylate dehydrogenase | L 1 Pyrroline 3 hydroxy 5 carboxylate + 2 H2O + NAD+ => L erythro 4 Hydroxyglutamate + H+ + NADH | cytosol | 1.2.1.88, 1.5.1.12 | - | -
L erythro 4 Hydroxyglutamate2 oxoglutarate aminotransferase | 2-Oxoglutarate + L erythro 4 Hydroxyglutamate => 4 Hydroxy 2 oxoglutarate + L-Glutamate | cytosol | 2.6.1.23 | POJMIMBI_01044 | -

Genes: POJMIMBI_00821, POJMIMBI_01504, POJMIMBI_00822, POJMIMBI_00824, POJMIMBI_00430, POJMIMBI_00431, POJMIMBI_00983, POJMIMBI_02332, POJMIMBI_01044, POJMIMBI_00975, POJMIMBI_00974, POJMIMBI_01723, POJMIMBI_00630, POJMIMBI_01719

Subsystem: Arginine and proline metabolism